Exchange/demand reaction in Bacteroides fragilis CL05T12C13
Subsystem of AGORA2 Bacteroides fragilis CL05T12C13, a genome-scale metabolic model of Bacteroides fragilis CL05T12C13, version 2.01. It holds 483 reactions and 121 genes.

1. Demand for ATP, Cytosolic (DM_atp_c_)
   ATP + H2O → ADP + H+ + phosphate  (cytosol)

2. DNA replication (dreplication)
   → DNA replication  (cytosol)
   Genes: unknown genes and HMPREF1080_RS00265 and HMPREF1080_RS09685 and (HMPREF1080_RS11785 or WP_005800349.1 or HMPREF1080_RS08280 or HMPREF1080_RS03425 or WP_005802118.1 or HMPREF1080_RS02960 or WP_005802555.1 or WP_005802197.1 or HMPREF1080_RS02650 or HMPREF1080_RS12940) and unknown gene and HMPREF1080_RS21130 and (HMPREF1080_RS06460 or WP_005787886.1) and HMPREF1080_RS04715 and HMPREF1080_RS00920 and (HMPREF1080_RS03950 or WP_005802302.1 or WP_005791192.1 or WP_005800963.1 or WP_005801814.1 or WP_005800102.1 or WP_005800863.1 or WP_005800238.1) and unknown gene and HMPREF1080_RS06415 and unknown gene and (WP_005798188.1 or HMPREF1080_RS03000) and (WP_005800696.1 or HMPREF1080_RS14030) and HMPREF1080_RS06390 and unknown genes and HMPREF1080_RS19415 and HMPREF1080_RS18105 and (HMPREF1080_RS19870 or WP_005783987.1) and HMPREF1080_RS01565

3. Protein biosynthesis (pbiosynthesis)
   → Protein biosynthesis  (cytosol)
   Genes: unknown gene and HMPREF1080_RS04940 and HMPREF1080_RS04890 and HMPREF1080_RS04820 and unknown gene and (WP_005800825.1 or HMPREF1080_RS14680) and HMPREF1080_RS02385 and HMPREF1080_RS05015 and HMPREF1080_RS13470 and HMPREF1080_RS13460 and HMPREF1080_RS03805 and HMPREF1080_RS04885 and HMPREF1080_RS13455 and HMPREF1080_RS04950 and HMPREF1080_RS00615 and HMPREF1080_RS04915 and HMPREF1080_RS19055 and HMPREF1080_RS16715 and HMPREF1080_RS04960 and HMPREF1080_RS01715 and HMPREF1080_RS06305 and (WP_005791030.1 or HMPREF1080_RS03255 or HMPREF1080_RS07495) and HMPREF1080_RS04910 and HMPREF1080_RS04975 and HMPREF1080_RS06540 and HMPREF1080_RS18745 and HMPREF1080_RS03070 and HMPREF1080_RS06545 and unknown gene and HMPREF1080_RS03640 and HMPREF1080_RS09855 and HMPREF1080_RS05005 and HMPREF1080_RS04920 and HMPREF1080_RS02840 and HMPREF1080_RS04995 and HMPREF1080_RS04925 and HMPREF1080_RS10035 and HMPREF1080_RS19865 and HMPREF1080_RS04955 and HMPREF1080_RS04900 and HMPREF1080_RS20690 and unknown gene and HMPREF1080_RS04815 and HMPREF1080_RS04895 and HMPREF1080_RS04860 and HMPREF1080_RS04755 and HMPREF1080_RS04965 and HMPREF1080_RS20235 and HMPREF1080_RS06065 and HMPREF1080_RS04930 and HMPREF1080_RS04935 and HMPREF1080_RS00515 and unknown gene and HMPREF1080_RS03075 and HMPREF1080_RS00635 and HMPREF1080_RS20950 and HMPREF1080_RS03080 and HMPREF1080_RS04875 and HMPREF1080_RS03940 and HMPREF1080_RS17855 and unknown genes and HMPREF1080_RS16705 and HMPREF1080_RS04945 and HMPREF1080_RS04880 and HMPREF1080_RS00630 and unknown gene and HMPREF1080_RS00625 and HMPREF1080_RS04970 and HMPREF1080_RS16710 and HMPREF1080_RS04905 and HMPREF1080_RS16535 and HMPREF1080_RS10550 and HMPREF1080_RS05000 and HMPREF1080_RS04865 and HMPREF1080_RS04735 and HMPREF1080_RS04810

4. RNA transcription (rtranscription)
   → RNA transcription  (cytosol)
   Genes: (WP_005801918.1 or HMPREF1080_RS20165) and HMPREF1080_RS06410 and (HMPREF1080_RS20700 or WP_005783651.1) and unknown gene and HMPREF1080_RS05010 and HMPREF1080_RS04830 and HMPREF1080_RS19990 and HMPREF1080_RS04825 and (WP_005779810.1 or HMPREF1080_RS01490) and unknown genes and (WP_005802427.1 or HMPREF1080_RS07580)

Boundary reactions, cytosol, leaves the system: 4-Hydroxy-benzyl alcohol; 5-deoxyribose; S-Adenosyl-4-methylthio-2-oxobutanoate; Biotin; 5-Deoxyadenosine; [ThiS protein].

Boundary reactions, extracellular space, both ways: 1,2-Diacyl-sn-glycerol (dioctadecanoyl, n-C18:0); 1-hydroxy S-ibuprofen; 1-hydroxy S-ibuprofen-glucuronide; 1-OH-midazolam-glucuronide; 1-OH-midazolam; 2-hydroxy-atorvastatin-acid / ortho-hydroxy-atorvastatin acid; 2-hydroxy-atorvastatin-acyl-glucuronide; 2-hydroxy-atorvastatin-lactone / ortho-hydroxy-atorvastatin lactone; 2-hydroxy-atorvastatin-lactone-glucuronide; 2-hydroxy-S-ibuprofen; 2-hydroxy S-ibuprofen-glucuronide; 2-Oxobutanoate; 2-Hydroxycarbamazepine; 2-Hydroxy Carbamazepine Glucuronide; 2-Hydroxymetronidazole; 2-Hydroxymetronidazole Glucuronide; 3-hydroxy S-ibuprofen; 3-hydroxy S-ibuprofen-glucuronide; 3-methoxy-acetaminophen; 3-Hydroxycarbamazepine; 3-Hydroxy Carbamazepine Glucuronide; 3-Hydroxydesloratadine; 3-Hydroxydesloratadine Glucuronide; 3-Hydroxy N-Desethylamiodarone (3-Hydroxy_MDEA) (M8); 3-Hydroxy N-Desethylamiodarone Glucuronide (3-Hydroxy_MDEA_Glc) (M15); 3-Hydroxymorphinan; 3-Hydroxymorphinan O-Glucuronide; 4-Aminobutanoate; 4-Dehydroxytempol; 4-Dehydroxytempol 1-O-Glucuronide; 4-OH-midazolam-glucuronide; 4-Hydroxydiclofenac; 4-Hydroxydiclofenac Glucuronide; 4-Hydroxybenzyl Ketoprofen; 4-Hydroxybenzyl Ketoprofen Glucuronide; 4-Hydroxy Levamisole (M1); 4-Hydroxy Levamisole Glucuronide; 4-Hydroxymethamphetamine; 4-Hydroxymethamphetamine Glucuronide; 4-Hydroxypropanolol; 4-Hydroxypropranolol Glucuronide; 4-Hydroxytriazolam; 4-Hydroxy Triazolam Glucuronide; 4-Hydroxyvoriconazole; 4-Hydroxyvoriconazole Glucuronide; 4-OH-midazolam; 5-Hydroxy-Sulfapyridine; 5-Hydroxy-Sulfapyridine-O-Glucuronide; 5-hydroxy-fluvastatin; 5-hydroxy-fluvastatin-glucuronide; 6-beta-OH-gliclazide; 6-beta-OH-gliclazide-glucuronide; 6-hydroxy-fluvastatin; 6-hydroxy-fluvastatin-glucuronide; 7-Aminoclonazepam; 7-beta-OH-gliclazide; 7-beta-OH-gliclazide-glucuronide; 7-hydroxy-Efavirenz; 7-hydroxy-Efavirenz Glucuronide; 8,14-Dihydroxyefavirenz; 8,14-Dihydroxyefavirenz Glucuronide; 8-hydroxy-Efavirenz; 8-hydroxy-Efavirenz Glucuronide; chenodeoxycholate; lithocholate; N-Hydroxylated Phenacetin; N-Hydroxylated Phenacetin Glucuronide; R-6-Hydroxywarfarin; R-6-Hydroxywarfarin Glucuronate; R-7-Hydroxywarfarin; R-7-Hydroxy Warfarin Glucuronate; R-8-Hydroxywarfarin; R-8-Hydroxywarfarin Glucuronate; S-4-Hydroxywarfarin; S-4-Hydroxywarfarin Glucuronate; S-6-Hydroxywarfarin; S-6-Hydroxywarfarin Glucuronate; Tyr-194 of apo-glycogenin protein (primer for glycogen synthesis); Acetate; Acetyl 4-Aminobenzoylglycine; Acetyl 4-Aminobenzoylglycine Glucuronide; acetaminophen/ paracetamol; Acetaminophen Glucuronide; Acetaminophen glucuronide; N-acetylneuraminate; Adenosine; Adenosylcobalamin; 4-Hydroxyalprazolam; 4-Hydroxyalprazolam Glucuronide; Alpha-Hydroxyalprazolam; Alpha-Hydroxyalprazolam Glucuronide; Desmethylalfentanil (AM14); Desmethylalfentanil Glucuronide (AM14 Glucuronide); AM1c (cyclosporine); AM1c-glucuronide (cyclosporine); N-(4-Hydroxyphenyl)Propanamide (AM5); N-(4-Hydroxyphenyl)Propanamide Glucuronide (AM5 Glucuronide); Desmethylnoralfentanil (AM6); Desmethylnoralfentanil Glucuronide (AM6 Glucuronide); Amiodarone; Carboxylamiodarone (M12); Carboxylamiodarone Glucuronide (M19); Amiodarone Glucuronide (M16); 4-Aminobenzoylglycine; 4-Aminobenzoylglycine Glucuronide; Oxidation Product Of M3 M6; Amantadine M6 Glucuronide; Amylopectin, 900 repeat units; amylose (n=300 repeat units, alpha-1,4-glc); 7-Amino Nitrozepam; L-arabinose; Arabinoxylan; Arabinotriose; Arsenobetaine; L-asparagine; arsenite; arsenate; L-aspartate; atorvastatin-acid; atorvastatin-acyl-glucuronide / G2; atorvastatin-ether-glucuronide -G1; atorvastatin-lactone; atorvastatin-lactone-ether-glucuronide / G3; (Bis-(P-Hydroxyphenyl)-Pyridyl-2-Methane; Bis-(P-Hydroxy-Phenyl)-Pyridyl-2-Methane Glucuronide; BILR 355; BILR M10; BILR M12; BILR M14; BILR M15; BILR M16; BILR M7; Brivudine; Bosentan; Bosentan Glucuronide; (E)-5-(2-Bromovinyl)Uracil; benzoate; Benzoic Acid Glucuronide; Benzamide; calcium(2+); S-carboxy ibuprofen; S-carboxy ibuprofen glucuronide; Cob(I)alamin; Cob(II)alamin; Carbamazepine; Carbamazepine Glucuronide; Cadmium; CD6168; CD6168 Glucuronide; Chloramphenicol.

Boundary reactions, extracellular space, both ways: Chloramphenicol 3-Glucuronide; Cholate; Citrate; Chloride; Celecoxib; Carboxycelecoxib; Carboxycelecoxib Glucuronide; Celecoxib Glucuronide; Clopidogrel Carboxylic Acid; Clopidogrel Acyl-Beta-D-Glucuronide; Carbon dioxide; Co2+; chromate; cerivastatin-M1; cerivastatin-M23; crotonobetaine; Cu2+; cerivastatin-M1-glucuronide; cerivastatin-M23-glucuronide; Cytidine; Clonazepam; Deaminated Amiodarone (M5); Deaminated Amiodarone Glucuronide (M14); 2-deoxyadenosine; Diclofenac; Diclofenac Acyl Glucuronide; deoxycholic acid; Deoxycytidine; Di-N-Desethylamiodarone (DDEA); Di-N-Desethylamiodarone Glucuronide Conjugate (DDEA_Glc); Desmethylastemizole; Desmethylastemozole Glucuronide; Dextrin; Gemcitabine; 2,2-Difluorodeoxyuridine; glycochenodeoxycholate; Deoxyguanosine; Digoxin; Digoxin 16-Glucuronide; Deoxyinosine; Deleobuvir; Deleobuvir Glucuronide; Dimethylamine; 5-O-Desmethyl Donepezil; 6-O-Desmethyldonepezil; Donepezil Metabolite M11; Donepezil Metabolite M12; Donepezil Metabolite M13; Donepezil Metabolite M14; Donepezil Metabolite M9; Etravarine Dihydroxylated (M4, M5, M6); Etravarine Dihydroxylated Glucuronide; Dihydroxyvoriconazole; Dihydroxyvoriconazole Glucuronide; Deoxyuridine; Dextrorphan; Dextrorphan O-Glucuronide; Efavirenz; Efavirenz Glucuronide; Eltrombopag; Eltrombopag Glucuronide (M2); Eltrombopag M3 (Glucuronide Conjugate); Eltrombopag M4 (Glucuronide Conjugate); Estradiol c; 17beta-estradiol 3-glucosiduronic acid; Estriol c; 16-Glucuronide-estriol; Estrone cytosol; estrone 3-glucosiduronic acid; Ezetimibe; Ezetimibe Glucuronide; Fe2+; Fe3+; Formate; D-Fructose; Fumarate; fluvastatin; fluvstatin-glucuronide; des-isopropyl-dihydro-fluvastatin-tetranor; des-isopropyl-dihydro-fluvastatin-tetranor-glucuronide; D-Galactose; D-Galacturonate; D-Glucosamine; gamma-butyrobetaine; glycocholate; glucuronide-conjugate of 3-methoxy-acetaminophen; D-glucose; D-glucuronate; Galantamine; Galantamine Glucuronide; Glycine; glycine betaine; glycogen, structure 2 (glycogenin-1,6-{7[1,4-Glc], 4[1,4-Glc]}); glycogen, structure 4 (glycogenin-1,6-{2[1,4-Glc], [1,4-Glc]}); glycogen, structure 5 (glycogenin-2[1,4-Glc]); Gemfibrozil; Gemfibrozil 1-O-Beta-Glucuronide; Gemfibrozil M1 (4-Ring Hydroxylated Metabolite); Gemfibrozil M2 (Benzyl Alcohol Metabolite); Gemfibrozil M3 (Benzoic Acid Metabolite); M3 Glucuronide; M2 Glucuronide; M1 Glucuronide; Guanosine; glucuronide-thiomethyl-acetaminophen conjugate; Oxidized glutathione; proton; Hydrogen; Water; Hydrogen sulfide; Hg2+; Hesperetin; Hesperetin 3,7-Diglucuronide; Hesperetin 3-O-Glucuronide (Aglycone Of Hesperidin); Hesperetin 3-O-Sulfate; Hesperetin 3-O-Glucuronide 7-Sulfate; Hesperetin 7-O-Glucuronide (Aglycone Of Hesperidin); Hesperetin 7-O-Sulfate; Hesperetin 7-O-Glucuronide 3-Sulfate; ibuprofen-S; ibuprofen acyl glucuronide; Indomethacin; Indomethacin Glucuronide; Indole; Inosine; Indinavir; Indanyl Glucuronide M1; Isobutyrate, 2-Methylpropanoate; Isocaproate; Isosorbide 5-Mononitrate; Isosorbide 5-Mononitrate 2-Beta-D-Glucuronide; Isovalerate, 3-Methylbutanoate; potassium; Kestose (2 fru, 1 glc inulin-type fructo-oligosaccharide); Kestopentaose (4 fru, 1 glc inulin-type fructo-oligosaccharide); Kestotetraose (3 fru, 1 glc inulin-type fructo-oligosaccharide); Ketoprofen (2-(3-Benzoylphenyl)Propionic Acid); Ketoprofen Glucuronide; D-lactate; L-lactate; Lactulose; Lactose; L-leucine; Losartan-E3174/ losartan-M6; Losartan; Losartan-N1-glucuronide; Losartan-M4 (glucuronide derivative); Losartan-N2-glucuronide / Losartan-M7; L-lysine; L-malate.

Boundary reactions, extracellular space, both ways: Maltose; maltotriose; D-Mannose; mannotriose (beta-1,4); Midazolam; Midazolam Glucuronide; Midazolam-Glucuronide; Melibiose; D-Methionine; L-methionine; L-methionine-R-sulfoxide; L-Methionine Sulfoxide; magnesium; Misonidazole; Misonidazole Glucuronide; Mn2+; Menaquinone 7; Menaquinone 8; Morphine; Morphine 3-Glucuronide; Morphine 6-Glucuronide; Metronidazole; Metronidazole Beta-D-Glucuronide; Sodium; Nitrosochloramphenicol; Ammonium; Nitrite; Nisoldipine (M5); Nisoldipine (M5) Glucuronide; Norverapamil; Norverapamil Glucuronide; Nitrazepam, Benzalin, Neozepam; O2; O-Desmethylepigalantamine; O-Desmethylepigalantamine Glucuronide; O-Desmethylgalantamine; O-Desmethylgalantamine Glucuronide; Etravarine Monohydroxylated (M1, M2, M3); Etravarine Monohydroxylated Glucuronide (M7); P-Hydroxyphenobarbital; Phenobarbital O-Glucuronide; phenylacetate; Lead; p-Cresol; L-phenylalanine; Protoheme; p-hydroxyphenylpropionic acid; 3-(3-Hydroxyphenyl)Propionate Glucuronide; Phenacetin Glucuronide; hydrogenphosphate; Pimelate; Propionate; Diphosphate; L-proline; Probenecid; Probenecid Acyl Beta-D-Glucuronide; Prontosil; Prontosil Glucuronide; Propranolol; Propranolol Glucuronide; Paroxetine Mi; Paroxetine Mii; Paroxetine Mii Glucuronide; Paroxetine Mi Glucuronide; Putrescine; pitavastatin; pitavastatin-glucuronide; pravastatin; pravastatin glucuronide; R406; Lactam N-Glucuronide Of R406; R529; Glucuronide R529; R788 (Fostamatinib); Raffinose; Regorafenib; regorafenib-N-ß-glucuronide; Repaglinide; Repaglinide Acyl-Beta-D-Glucuronide; SKF 104557 (N-Despropyl Ropinirole); SKF 104557 Carbamyl Glucuronide; SKF 96990; SKF 96990 Glucuronide; Hydroxy Ropinirole; SKF 89124 Glucuronide; rosuvastatin; rosuvastatin-glucuronide; Sb-611855 (Intermediate Of M3); Sb_Y (Intermediate Of M4); SCH 488128; SCH 57871; SCH 57871 Glucuronide; L-serine; Nw 1689 (N-Dealkylated Safinamide); Nw 1689 Acyl Glucuronide; Sulfathiazole; Sulfathiazole Glucuronide; Siroheme; simvastatin-acyl-glucuronide; 2-Sulfamoylacetylphenol; 2-Sulfamoylacetylphenol Glucuronide; simvastatin dihydroxy acid form; SN-38; SN38 glucuronide; sulfate; Spermidine; Sulfinpyrazone; Sulfinpyrazone Glucuronide; Sulfinpyrazone Sulfone; Sulfinpyrazone Sulfone Glucuronide; Sorivudine; Sitagliptin; Sitagliptin M3 (Ether Glucuronide Conjugate Of A Hydroxylated Derivative); Sitagliptin M4 (N-Carbomyl Glucuronide Conjugate); starch, structure 1 (1,6-{7[1,4-Glc], 4[1,4-Glc]}); starch, structure 2 (1,6-{2[1,4-Glc], [1,4-Glc]}); Succinate; Sucrose; N-(2-Methyl-3-Chlorophenyl)-Anthranilic Acid; Taurine; taurocholate; taurochenodeoxycholate; Taurodeoxycholic acid; Troglitazone; Troglitazone Glucuronide; thiomethyl-sulphoxide-conjugate-acetaminophen; Thymidine; Tolfenamic Acid; Tolfenamic Acid 1A; Tolfenamic Acid 1B; Tolfenamic Acid 1X; Tolfenamic Acid 2; Tolfenamic Acid 2A; Tolfenamic Acid 3; Tolfenamic Acid 4; N-(2-Hydroxymethyl-3-Chlorophenyl)-Anthranilic Acid; N-(2-Hydroxymethyl-3-Chloro-4-Hydroxyphenyl)-Anthranilic Acid; N-(2-Formyl-3-Chlorophenyl) Anthranilic Acid; N-(2-Methyl-3- Chloro-4-Hydroxyphenyl)-Anthranilic Acid; Tolfenamic Acid M4A; N-(2-Methyl-3-Chloro-5-Hydroxyphenyl)-Anthranilic Acid; Tolfenamic Acid M5A; Tolfenamic Acid M5B; N-(2-Carboxy-3-Chlorophenyl)-Anthranilic Acid; N-(2-Methyl-3-Chloro-4-Metoxyphenyl)-Anthranilic Acid; Telmisartan; Telmisartan Glucuronide; thiomethyl-conjugate-acetaminophen; Tolcapone; Tolcapone N-Acetyl Amino Metabolite.

Boundary reactions, extracellular space, both ways: Tolcapone N-Acetyl Amino Glucuronide; Tolcapone Amine Derivative; Tolcapone Amine Glucuronide; Tolcapone 3-Beta-D-Glucuronide; Tempol 1-O-Glucuronide And 4-O-Glucoside; Tempol 4-O-Glucoside; Tempol 4-O-Glucuronide; Tempol Hydroxylamine; L-tryptophan; thiomethyl-sulphoxide-acetaminophen-glucuronide; thiosulfate(2-); uracil; Urea; Uridine; L-valine; Xanthine; aldehydo-D-xylose; Xylooligosaccharide, xylotetraose; Zinc.

Boundary reactions, cytosol, both ways: Produced biomass; Peptidoglycan polymer (n-1 subunits); Sulfur; Thiocarboxy-[ThiS protein].